ABC transporters - Alpha proteobacterium HIMB59
KEGG pathway apc02010
Organism: Alpha proteobacterium HIMB59 (Prokaryotes > Bacteria > Alphaproteobacteria > unclassified Pelagibacteraceae)
Derived from the reference map by orthology, which does not show that the pathway is active here.
Class: Environmental Information Processing > Membrane transport

Interactions and regulation (reference wiring, genes placed by orthology):
* Orthophosphate is linked to the complex of HIMB59_00004590 [pstB] + HIMB59_00004580 [pstA] + HIMB59_00004570 [pstC] + HIMB59_00004560 [pstS] (relation type not given).
* Tungstate is linked to the complex of HIMB59_00004090 [tupB] + HIMB59_00004080 [tupA] (relation type not given).
* Thiamine is linked to the complex of HIMB59_00013590 [thiQ] + HIMB59_00013600 [thiP] + HIMB59_00013610 [thiB] (relation type not given).
* Fe3+ is linked to the complex of HIMB59_00004530 [afuC]/HIMB59_00010910 [afuC] + HIMB59_00004540 [afuB]/HIMB59_00007310 [afuB] + HIMB59_00001800 [afuA]/HIMB59_00004520 [afuA] (relation type not given).
* L-Amino acid is linked to the complex of HIMB59_00000840 [aapP] + HIMB59_00000850 [aapM] + HIMB59_00000860 [aapQ] + HIMB59_00000870 [aapJ] (relation type not given).
* Lipoprotein is linked to HIMB59_00012630 [lolC_E_F] (relation type not given).
* Putrescine is linked to the complex of HIMB59_00000080 [potI] + HIMB59_00000100 [potG] + HIMB59_00000110 [potF] + HIMB59_00000090 [potH] (relation type not given).
* L-Arginine/L-Ornithine is linked to HIMB59_00003240 [aotP] (relation type not given).
* Lipopolysaccharide is linked to the complex of HIMB59_00006040 [lptB] + HIMB59_00014370 [lptG] (relation type not given).
* Heme is linked to the complex of HIMB59_00003130 [ccmA] + HIMB59_00003140 [ccmB] + HIMB59_00003150 [ccmC] (relation type not given).
* Maltose/Maltodextrin is linked to HIMB59_00005680 [malK] group (HIMB59_00005680 [malK], HIMB59_00002430 [msmX], HIMB59_00005480 [msmX], HIMB59_00006950 [msmX], HIMB59_00006960 [msmX]) (relation type not given).
* Betaine/Choline/L-Proline is linked to the complex of HIMB59_00001330 [proV]/HIMB59_00013420 [proV] + HIMB59_00001320 [proW]/HIMB59_00013410 [proW]/HIMB59_00013520 [proW] + HIMB59_00001310 [proX]/HIMB59_00013430 [proX]/HIMB59_00013530 [proX] (relation type not given).
* Galactose oligosaccharide/Cyclomaltodextrin/Maltodextrin is linked to HIMB59_00005680 [malK] group (relation type not given).
* L-Valine/L-Leucine/L-Isoleucine is linked to the complex of HIMB59_00009310 [livF]/HIMB59_00012010 [livF] + HIMB59_00009320 [livG]/HIMB59_00012000 [livG] + HIMB59_00009330 [livM]/HIMB59_00012030 [livM] + HIMB59_00009340 [livH]/HIMB59_00012020 [livH] + HIMB59_00009290 [livK]/HIMB59_00012040 [livK] (relation type not given).
* Melibiose/Raffinose/Isomaltotriose is linked to HIMB59_00002430 [msmX] group (HIMB59_00002430 [msmX], HIMB59_00005480 [msmX], HIMB59_00006950 [msmX], HIMB59_00006960 [msmX]) (relation type not given).
* Mannitol/D-Sorbitol is linked to the complex of HIMB59_00005680 [malK] group + HIMB59_00005690 [smoG] + HIMB59_00005700 [smoF] + HIMB59_00005710 [smoE] (relation type not given).
* Sucrose/Maltose/alpha,alpha-Trehalose is linked to the complex of HIMB59_00005520 [aglE] + HIMB59_00002430 [msmX] group + HIMB59_00005500 [aglG] + HIMB59_00005510 [aglF] (relation type not given).
* alpha,alpha-Trehalose/Maltose is linked to HIMB59_00005680 [malK] (relation type not given).
* Cellobiose is linked to HIMB59_00002430 [msmX] group (relation type not given).
* alpha-1,5-L-Arabinobiose/alpha-1,5-L-Arabinotriose/alpha-1,5-L-Arabinotetraose is linked to HIMB59_00002430 [msmX] group (relation type not given).
* Chitobiose is linked to HIMB59_00002430 [msmX] group (relation type not given).
* Phospholipid is linked to the complex of HIMB59_00014530 [mlaF] + HIMB59_00014520 [mlaE] + HIMB59_00009550 [mlaC] + HIMB59_00010450 [mlaD]/HIMB59_00010460 [mlaD] (relation type not given).
* D-Glucose/D-Mannose is linked to HIMB59_00002430 [msmX] group (relation type not given).
* Adenosine/Inosine/Uridine is linked to the complex of HIMB59_00012140 [bmpA] + HIMB59_00012150 [nupC] + HIMB59_00012170 [nupA] + HIMB59_00012160 [nupB] (relation type not given).
* Zinc cation is linked to the complex of HIMB59_00001820 [znuC] + HIMB59_00001830 [znuB] + HIMB59_00001810 [znuA] (relation type not given).
* AI-2/D-Ribose/D-Xylose is linked to the complex of HIMB59_00006680 [rbsA] + HIMB59_00006690 [rbsC]/HIMB59_00006700 [rbsC] + HIMB59_00006670 [rbsB] (relation type not given).
* Biotin is linked to HIMB59_00001150 [bioY] (relation type not given).
* D-Fructose is linked to the complex of HIMB59_00006520 [frcA] + HIMB59_00006530 [frcC] + HIMB59_00006540 [frcB] (relation type not given).
* Biotin is linked to HIMB59_00001150 [bioY] (relation type not given).
* sn-Glycerol 3-phosphate is linked to the complex of HIMB59_00011320 [ugpC] + HIMB59_00011300 [ugpE]/HIMB59_00011310 [ugpE] + HIMB59_00011290 [ugpA] + HIMB59_00011280 [ugpB] (relation type not given).
* Glycerol is linked to the complex of HIMB59_00005390 [glpS] + HIMB59_00005400 [glpT] (relation type not given).

Genes:
* HIMB59_00004080: ABC-type tungstate transport system, permease protein [K05772]
* HIMB59_00004090: ABC-type tungstate transport system, periplasmic component [K05773]
* HIMB59_00001800: extracellular solute-binding protein [K02012]
* HIMB59_00004520: putative periplasmic 2-aminoethylphosphonate-binding ABC transporter protein [K02012]
* HIMB59_00004540: putative 2-aminoethylphosphonate ABC transporter, permease protein [K02011]
* HIMB59_00007310: Binding-protein-dependent transport system inner membrane component [K02011]
* HIMB59_00004530: ABC transporter,TOBE domain-containing protein [K02010; EC 7.2.2.7]
* HIMB59_00010910: ABC transporter,TOBE domain-containing protein [K02010; EC 7.2.2.7]
* HIMB59_00013610: ABC transporter, substrate-binding protein, thiB family [K02064]
* HIMB59_00013600: hypothetical protein [K02063]
* HIMB59_00013590: ABC transporter [K02062; EC 7.6.2.15]
* HIMB59_00000110: extracellular solute-binding protein [K11073]
* HIMB59_00000080: Binding-protein-dependent transport system inner membrane component [K11074]
* HIMB59_00000090: Binding-protein-dependent transport system inner membrane component [K11075]
* HIMB59_00000100: spermidine/putrescine ABC transporter, ATP-binding subunit [K11076; EC 7.6.2.16]
* HIMB59_00001310: ligand-binding protein, OpuAC family [K02002]
* HIMB59_00013430: ligand-binding protein, OpuAC family [K02002]
* HIMB59_00013530: ligand-binding protein, OpuAC family [K02002]
* HIMB59_00001320: Binding-protein-dependent transport system inner membrane component [K02001]
* HIMB59_00013410: Binding-protein-dependent transport system inner membrane component [K02001]
* HIMB59_00013520: Binding-protein-dependent transport system inner membrane component [K02001]
* HIMB59_00001330: glycine betaine/L-proline transport ATP binding subunit [K02000; EC 7.6.2.9]
* HIMB59_00013420: glycine betaine/L-proline transport ATP binding subunit [K02000; EC 7.6.2.9]
* HIMB59_00005680: ABC transporter,TOBE domain-containing protein [K10111; EC 7.5.2.-]
* HIMB59_00002430: carbohydrate ABC transporter, ATP-binding protein, CUT1 family [K10112; EC 7.5.2.-]
* HIMB59_00005480: ABC transporter,TOBE domain-containing protein [K10112; EC 7.5.2.-]
* HIMB59_00006950: carbohydrate ABC transporter, ATP-binding protein, CUT1 family [K10112; EC 7.5.2.-]
* HIMB59_00006960: carbohydrate ABC transporter, ATP-binding protein, CUT1 family [K10112; EC 7.5.2.-]
* HIMB59_00005710: extracellular solute-binding protein [K10227]
* HIMB59_00005700: Binding-protein-dependent transport system inner membrane component [K10228]
* HIMB59_00005690: Binding-protein-dependent transport system inner membrane component [K10229]
* HIMB59_00005520: extracellular solute-binding protein [K10232]
* HIMB59_00005510: Binding-protein-dependent transport system inner membrane component [K10233]
* HIMB59_00005500: Binding-protein-dependent transport system inner membrane component [K10234]
* HIMB59_00009550: toluence tolerance protein, Ttg2 family [K07323]
* HIMB59_00010450: mce family protein [K02067]
* HIMB59_00010460: mce family protein [K02067]
* HIMB59_00014520: putative membrane protein [K02066]
* HIMB59_00014530: ABC transporter [K02065]
* HIMB59_00012140: Basic membrane protein [K07335]
* HIMB59_00012160: Branched-chain amino acid transport system/permease protein [K23535]
* HIMB59_00012150: Branched-chain amino acid transport system/permease protein [K23536]
* HIMB59_00012170: ABC transporter [K23537]
* HIMB59_00006670: monosaccharide ABC transporter substrate-binding protein, CUT2 family [K10439]
* HIMB59_00006690: Branched-chain amino acid transport system/permease protein [K10440]
* HIMB59_00006700: monosaccharide ABC transporter membrane protein, CUT2 family [K10440]
* HIMB59_00006680: ABC transporter [K10441; EC 7.5.2.7]
* HIMB59_00006540: periplasmic solute-binding protein [K10552]
* HIMB59_00006530: Branched-chain amino acid transport system/permease protein [K10553]
* HIMB59_00006520: ABC transporter [K10554]
* HIMB59_00005390: carbohydrate ABC transporter, ATP-binding protein, CUT1 family [K17324]
* HIMB59_00005400: carbohydrate ABC transporter, ATP-binding protein, CUT1 family [K17325]
* HIMB59_00011280: carbohydrate ABC transporter substrate-binding protein, CUT1 family [K05813]
* HIMB59_00011290: carbohydrate ABC transporter membrane protein, 1, CUT1 family [K05814]
* HIMB59_00011300: carbohydrate ABC transporter membrane protein, 2, CUT1 family [K05815]
* HIMB59_00011310: carbohydrate ABC transporter membrane protein, 2, CUT1 family [K05815]
* HIMB59_00011320: carbohydrate ABC transporter, ATP-binding protein, CUT1 family [K05816; EC 7.6.2.10]
* HIMB59_00004560: phosphate ABC transporter substrate-binding protein, PhoT family [K02040]
* HIMB59_00004570: phosphate ABC transporter membrane protein, 1, PhoT family [K02037]
* HIMB59_00004580: phosphate ABC transporter membrane protein, 2, PhoT family [K02038]
* HIMB59_00004590: phosphate ABC transporter, ATP-binding protein [K02036; EC 7.3.2.1]
* HIMB59_00000870: family 3 extracellular solute-binding protein [K09969]
* HIMB59_00000860: amino acid ABC transporter membrane protein, 1, PAAT family [K09970]
* HIMB59_00000850: amino acid ABC transporter membrane protein, 2, PAAT family [K09971]
* HIMB59_00000840: ABC transporter [K09972; EC 7.4.2.1]
* HIMB59_00003240: amino acid ABC transporter, ATP-binding protein, PAAT family [K10025; EC 7.4.2.1]
* HIMB59_00009290: amino acid/amide ABC transporter substrate-binding protein, HAAT family [K01999]
* HIMB59_00012040: amino acid/amide ABC transporter substrate-binding protein, HAAT family [K01999]
* HIMB59_00009340: amino acid/amide ABC transporter membrane protein, 1, HAAT family [K01997]
* HIMB59_00012020: amino acid/amide ABC transporter membrane protein, 1, HAAT family [K01997]
* HIMB59_00009330: amino acid/amide ABC transporter membrane protein, 2, HAAT family [K01998]
* HIMB59_00012030: amino acid/amide ABC transporter membrane protein, 2, HAAT family [K01998]
* HIMB59_00009320: ABC transporter,Branched-chain amino acid ABC superfamily ATP binding cassette transporter [K01995]
* HIMB59_00012000: amino acid/amide ABC transporter, ATP-binding protein, 1, HAAT family [K01995]
* HIMB59_00009310: ABC transporter [K01996]
* HIMB59_00012010: amino acid/amide ABC transporter, ATP-binding protein, 2, HAAT family [K01996]
* HIMB59_00001810: periplasmic solute-binding family protein [K09815]
* HIMB59_00001830: ABC3 family transporter [K09816]
* HIMB59_00001820: ABC transporter [K09817; EC 7.2.2.20]
* HIMB59_00001150: BioY family protein [K03523]
* HIMB59_00012630: putative permease [K09808]
* HIMB59_00003150: heme exporter protein CcmC [K02195]
* HIMB59_00003140: CcmB protein [K02194]
* HIMB59_00003130: ABC transporter [K02193; EC 7.6.2.5]
* HIMB59_00014370: putative permease YjgP/YjgQ family [K11720]
* HIMB59_00006040: ABC transporter [K06861; EC 7.5.2.5]
* HIMB59_00007500: ABC transporter, permease protein,ABC transporter [K11085; EC 7.5.2.6]
* HIMB59_00005540: ABC transporter, permease protein,ABC transporter [K24821]
